# Biosynthesis of amino acids - Bacillus thuringiensis serovar kurstaki HD73
KEGG pathway btt01230
Organism: Bacillus thuringiensis serovar kurstaki HD73 (Prokaryotes > Bacteria > Bacilli > Bacillus)
The steps and any description are KEGG's general ones. This genome's genes are matched to them by orthology.
Class: Pathway map

This map presents a modular architecture of the biosynthesis pathways of twenty amino acids, which may be viewed as consisting of the core part and its extensions. The core part is the KEGG module for conversion of three-carbon compounds from glyceraldehyde-3P to pyruvate, together with the pathways around serine and glycine. This KEGG module is the most conserved one in the KEGG MODULE database and is found in almost all the completely sequenced genomes. The extensions are the pathways containing the reaction modules RM001, RM033, RM032, and RM002 for biosynthesis of branched-chain amino acids (left) and basic amino acids (bottom), and the pathways for biosynthesis of histidine and aromatic amino acids (top right). It is interesting to note that the so-called essential amino acids that cannot be synthesized in human and other organisms generally appear in these extensions. Furthermore, the bottom extension of basic amino acids appears to be most divergent containing multiple pathways for lysine biosynthesis and multiple gene sets for arginine biosynthesis.

## Valine/isoleucine biosynthesis, pyruvate => valine / 2-oxobutanoate => isoleucine (module M00019, complete in this genome)
(1) Pyruvate => (S)-2-Acetolactate. (S)-2-Acetolactate + CO2 <=> 2 Pyruvate (R00226, EC 2.2.1.6). Catalysed by acetolactate synthase I/II/III large subunit: HD73_1000, HD73_1627, HD73_2026; acetolactate synthase I/III small subunit: HD73_1628, HD73_2027.
(2) (S)-2-Acetolactate <=> 3-Hydroxy-3-methyl-2-oxobutanoic acid (R05071, EC 1.1.1.86). Catalysed by ketol-acid reductoisomerase: HD73_1629, HD73_2028.
(3) 3-Hydroxy-3-methyl-2-oxobutanoic acid => (R)-2,3-Dihydroxy-3-methylbutanoate. (R)-2,3-Dihydroxy-3-methylbutanoate + NADP+ <=> 3-Hydroxy-3-methyl-2-oxobutanoic acid + NADPH + H+ (R04440, EC 1.1.1.86). Catalysed by ketol-acid reductoisomerase: HD73_1629, HD73_2028.
  Alternative to steps 2-3: (S)-2-Acetolactate => (R)-2,3-Dihydroxy-3-methylbutanoate. (R)-2,3-Dihydroxy-3-methylbutanoate + NADP+ <=> (S)-2-Acetolactate + NADPH + H+ (R04439, EC 1.1.1.86). Catalysed by ketol-acid reductoisomerase: HD73_1629, HD73_2028.
(4) (R)-2,3-Dihydroxy-3-methylbutanoate => 3-Methyl-2-oxobutanoic acid. (R)-2,3-Dihydroxy-3-methylbutanoate <=> 3-Methyl-2-oxobutanoic acid + H2O (R04441, EC 4.2.1.9). Catalysed by dihydroxy-acid dehydratase: HD73_2029.
(5) 3-Methyl-2-oxobutanoic acid <=> L-Valine. L-Valine + 2-Oxoglutarate <=> 3-Methyl-2-oxobutanoic acid + L-Glutamate (R01214, EC 2.6.1.42). Catalysed by branched-chain amino acid aminotransferase: HD73_1626, HD73_2025.
(6) New starting compound: 2-Oxobutanoate => (S)-2-Aceto-2-hydroxybutanoate. Pyruvate + 2-Oxobutanoate <=> (S)-2-Aceto-2-hydroxybutanoate + CO2 (R08648, EC 2.2.1.6). Catalysed by acetolactate synthase I/II/III large subunit: HD73_1000, HD73_1627, HD73_2026; acetolactate synthase I/III small subunit: HD73_1628, HD73_2027.
(7) (S)-2-Aceto-2-hydroxybutanoate <=> (R)-3-Hydroxy-3-methyl-2-oxopentanoate (R05069, EC 1.1.1.86). Catalysed by ketol-acid reductoisomerase: HD73_1629, HD73_2028.
(8) (R)-3-Hydroxy-3-methyl-2-oxopentanoate => (R)-2,3-Dihydroxy-3-methylpentanoate. (R)-2,3-Dihydroxy-3-methylpentanoate + NADP+ <=> (R)-3-Hydroxy-3-methyl-2-oxopentanoate + NADPH + H+ (R05068, EC 1.1.1.86). Catalysed by ketol-acid reductoisomerase: HD73_1629, HD73_2028.
(9) (R)-2,3-Dihydroxy-3-methylpentanoate => (S)-3-Methyl-2-oxopentanoic acid. (R)-2,3-Dihydroxy-3-methylpentanoate <=> (S)-3-Methyl-2-oxopentanoic acid + H2O (R05070, EC 4.2.1.9). Catalysed by dihydroxy-acid dehydratase: HD73_2029.
(10) (S)-3-Methyl-2-oxopentanoic acid <=> L-Isoleucine. L-Isoleucine + 2-Oxoglutarate <=> (S)-3-Methyl-2-oxopentanoic acid + L-Glutamate (R02199, EC 2.6.1.42). Catalysed by branched-chain amino acid aminotransferase: HD73_1626, HD73_2025.

## Lysine biosynthesis, acetyl-DAP pathway, aspartate => lysine (module M00525, complete in this genome)
(1) L-Aspartate => 4-Phospho-L-aspartate. ATP + L-Aspartate <=> ADP + 4-Phospho-L-aspartate (R00480, EC 2.7.2.4). Catalysed by aspartate kinase: HD73_1997, HD73_4084.
(2) 4-Phospho-L-aspartate => L-Aspartate 4-semialdehyde. L-Aspartate 4-semialdehyde + Orthophosphate + NADP+ <=> 4-Phospho-L-aspartate + NADPH + H+ (R02291, EC 1.2.1.11). Catalysed by aspartate-semialdehyde dehydrogenase: HD73_2648, HD73_4085.
(3) L-Aspartate 4-semialdehyde => (2S,4S)-4-Hydroxy-2,3,4,5-tetrahydrodipicolinate. L-Aspartate 4-semialdehyde + Pyruvate <=> (2S,4S)-4-Hydroxy-2,3,4,5-tetrahydrodipicolinate + H2O (R10147, EC 4.3.3.7). Catalysed by 4-hydroxy-tetrahydrodipicolinate synthase: HD73_3145, HD73_4083.
(4) (2S,4S)-4-Hydroxy-2,3,4,5-tetrahydrodipicolinate => 2,3,4,5-Tetrahydrodipicolinate. 2,3,4,5-Tetrahydrodipicolinate + NAD+ + H2O <=> (2S,4S)-4-Hydroxy-2,3,4,5-tetrahydrodipicolinate + NADH + H+ (R04198, EC 1.17.1.8). Catalysed by 4-hydroxy-tetrahydrodipicolinate reductase: HD73_1765. Alternatively: 2,3,4,5-Tetrahydrodipicolinate + NADP+ + H2O <=> (2S,4S)-4-Hydroxy-2,3,4,5-tetrahydrodipicolinate + NADPH + H+ (R04199, EC 1.17.1.8). Catalysed by 4-hydroxy-tetrahydrodipicolinate reductase: HD73_1765.
(5) 2,3,4,5-Tetrahydrodipicolinate => N-Acetyl-L-2-amino-6-oxopimelate. 2,3,4,5-Tetrahydrodipicolinate + Acetyl-CoA + H2O <=> N-Acetyl-L-2-amino-6-oxopimelate + CoA (R04364, EC 2.3.1.89). Catalysed by tetrahydrodipicolinate N-acetyltransferase: HD73_4265.
(6) N-Acetyl-L-2-amino-6-oxopimelate => N6-Acetyl-LL-2,6-diaminoheptanedioate. N6-Acetyl-LL-2,6-diaminoheptanedioate + 2-Oxoglutarate <=> N-Acetyl-L-2-amino-6-oxopimelate + L-Glutamate (R04467, EC 2.6.1.-). Catalysed by aminotransferase: HD73_4294.
(7) N6-Acetyl-LL-2,6-diaminoheptanedioate => LL-2,6-Diaminoheptanedioate. N6-Acetyl-LL-2,6-diaminoheptanedioate + H2O <=> Acetate + LL-2,6-Diaminoheptanedioate (R02733, EC 3.5.1.47). Catalysed by N-acetyldiaminopimelate deacetylase: HD73_4264.
(8) LL-2,6-Diaminoheptanedioate <=> meso-2,6-Diaminoheptanedioate (R02735, EC 5.1.1.7). Catalysed by diaminopimelate epimerase: HD73_5302.
(9) meso-2,6-Diaminoheptanedioate => L-Lysine. meso-2,6-Diaminoheptanedioate <=> L-Lysine + CO2 (R00451, EC 4.1.1.20). Catalysed by diaminopimelate decarboxylase: HD73_1649.

## Methionine biosynthesis, aspartate => homoserine => methionine (module M00017, complete in this genome)
(1) L-Aspartate => 4-Phospho-L-aspartate. Reaction R00480 (HD73_1997, HD73_4084), as in step 1 of module M00525.
(2) 4-Phospho-L-aspartate => L-Aspartate 4-semialdehyde. Reaction R02291 (HD73_2648, HD73_4085), as in step 2 of module M00525.
(3) L-Aspartate 4-semialdehyde => L-Homoserine. L-Homoserine + NAD+ <=> L-Aspartate 4-semialdehyde + NADH + H+ (R01773, EC 1.1.1.3). Catalysed by homoserine dehydrogenase: HD73_2130, HD73_3397, HD73_5817. Alternatively: L-Homoserine + NADP+ <=> L-Aspartate 4-semialdehyde + NADPH + H+ (R01775, EC 1.1.1.3). Catalysed by homoserine dehydrogenase: HD73_2130, HD73_3397, HD73_5817.
(4) L-Homoserine => O-Succinyl-L-homoserine. Succinyl-CoA + L-Homoserine <=> CoA + O-Succinyl-L-homoserine (R01777, EC 2.3.1.46). Catalysed by homoserine O-acetyltransferase/O-succinyltransferase: HD73_5040; homoserine O-succinyltransferase/O-acetyltransferase: HD73_5818.
(5) O-Succinyl-L-homoserine => L-Cystathionine. O-Succinyl-L-homoserine + L-Cysteine <=> L-Cystathionine + Succinate (R03260, EC 2.5.1.48). Catalysed by cystathionine gamma-synthase: HD73_4560.
(6) From the product of step 3: L-Homoserine => O-Phospho-L-homoserine. ATP + L-Homoserine <=> ADP + O-Phospho-L-homoserine (R01771, EC 2.7.1.39). Catalysed by homoserine kinase: HD73_2132.
(7) O-Phospho-L-homoserine => L-Cystathionine. Reaction R13363. No gene is listed for this step.
(8) L-Cystathionine => L-Homocysteine. L-Cystathionine + H2O <=> L-Homocysteine + Ammonia + Pyruvate (R01286, EC 4.4.1.13). Catalysed by cysteine-S-conjugate beta-lyase: HD73_4561; cysteine-S-conjugate beta-lyase: HD73_5202.
(9) L-Homocysteine => L-Methionine. 5-Methyltetrahydrofolate + L-Homocysteine <=> Tetrahydrofolate + L-Methionine (R00946, EC 2.1.1.13). Catalysed by 5-methyltetrahydrofolate--homocysteine methyltransferase: HD73_4558; methionine synthase / methylenetetrahydrofolate reductase (NADH): HD73_4559. Alternatively: 5-Methyltetrahydropteroyltri-L-glutamate + L-Homocysteine <=> Tetrahydropteroyltri-L-glutamate + L-Methionine (R04405, EC 2.1.1.14). Catalysed by 5-methyltetrahydropteroyltriglutamate--homocysteine methyltransferase: HD73_4287.

## Histidine biosynthesis, PRPP => histidine (module M00026, complete in this genome)
(1) 5-Phospho-alpha-D-ribose 1-diphosphate => 1-(5-Phospho-D-ribosyl)-ATP. 1-(5-Phospho-D-ribosyl)-ATP + Diphosphate <=> ATP + 5-Phospho-alpha-D-ribose 1-diphosphate (R01071, EC 2.4.2.17). Catalysed by ATP phosphoribosyltransferase: HD73_1635; ATP phosphoribosyltransferase regulatory subunit: HD73_1634.
(2) 1-(5-Phospho-D-ribosyl)-ATP => Phosphoribosyl-AMP. 1-(5-Phospho-D-ribosyl)-ATP + H2O <=> Phosphoribosyl-AMP + Diphosphate (R04035, EC 3.6.1.31). Catalysed by phosphoribosyl-ATP pyrophosphohydrolase: HD73_1642.
(3) Phosphoribosyl-AMP => 5-(5-Phospho-D-ribosylaminoformimino)-1-(5-phosphoribosyl)-imidazole-4-carboxamide. Phosphoribosyl-AMP + H2O <=> 5-(5-Phospho-D-ribosylaminoformimino)-1-(5-phosphoribosyl)-imidazole-4-carboxamide (R04037, EC 3.5.4.19). Catalysed by phosphoribosyl-AMP cyclohydrolase: HD73_1641.
(4) 5-(5-Phospho-D-ribosylaminoformimino)-1-(5-phosphoribosyl)-imidazole-4-carboxamide <=> N-(5'-Phospho-D-1'-ribulosylformimino)-5-amino-1-(5''-phospho-D-ribosyl)-4-imidazolecarboxamide (R04640, EC 5.3.1.16). Catalysed by phosphoribosylformimino-5-aminoimidazole carboxamide ribotide isomerase: HD73_1639.
(5) N-(5'-Phospho-D-1'-ribulosylformimino)-5-amino-1-(5''-phospho-D-ribosyl)-4-imidazolecarboxamide => D-erythro-1-(Imidazol-4-yl)glycerol 3-phosphate. N-(5'-Phospho-D-1'-ribulosylformimino)-5-amino-1-(5''-phospho-D-ribosyl)-4-imidazolecarboxamide + L-Glutamine <=> D-erythro-1-(Imidazol-4-yl)glycerol 3-phosphate + 1-(5'-Phosphoribosyl)-5-amino-4-imidazolecarboxamide + L-Glutamate (R04558, EC 4.3.2.10). Catalysed by imidazole glycerol-phosphate synthase subunit HisF: HD73_1640; imidazole glycerol-phosphate synthase subunit HisH: HD73_1638.
(6) D-erythro-1-(Imidazol-4-yl)glycerol 3-phosphate => 3-(Imidazol-4-yl)-2-oxopropyl phosphate. D-erythro-1-(Imidazol-4-yl)glycerol 3-phosphate <=> 3-(Imidazol-4-yl)-2-oxopropyl phosphate + H2O (R03457, EC 4.2.1.19). Catalysed by imidazoleglycerol-phosphate dehydratase: HD73_1637.
(7) 3-(Imidazol-4-yl)-2-oxopropyl phosphate => L-Histidinol phosphate. L-Histidinol phosphate + 2-Oxoglutarate <=> 3-(Imidazol-4-yl)-2-oxopropyl phosphate + L-Glutamate (R03243, EC 2.6.1.9). Catalysed by histidinol-phosphate aminotransferase: HD73_1748, HD73_3029.
(8) L-Histidinol phosphate => L-Histidinol. L-Histidinol phosphate + H2O <=> L-Histidinol + Orthophosphate (R03013, EC 3.1.3.15). Catalysed by histidinol-phosphatase (PHP family): HD73_1643.
(9) L-Histidinol => L-Histidinal. L-Histidinol + NAD+ <=> L-Histidinal + NADH + H+ (R03012, EC 1.1.1.23). Catalysed by histidinol dehydrogenase: HD73_1636.
(10) L-Histidinal => L-Histidine. L-Histidinal + H2O + NAD+ <=> L-Histidine + NADH + H+ (R01163, EC 1.1.1.23). Catalysed by histidinol dehydrogenase: HD73_1636.

## Shikimate pathway, phosphoenolpyruvate + erythrose-4P => chorismate (module M00022, complete in this genome)
(1) Phosphoenolpyruvate + D-Erythrose 4-phosphate => 2-Dehydro-3-deoxy-D-arabino-heptonate 7-phosphate. Phosphoenolpyruvate + D-Erythrose 4-phosphate + H2O <=> 2-Dehydro-3-deoxy-D-arabino-heptonate 7-phosphate + Orthophosphate (R01826, EC 2.5.1.54). Catalysed by 3-deoxy-7-phosphoheptulonate synthase / chorismate mutase: HD73_3027, HD73_4988.
(2) 2-Dehydro-3-deoxy-D-arabino-heptonate 7-phosphate => 3-Dehydroquinate. 2-Dehydro-3-deoxy-D-arabino-heptonate 7-phosphate <=> 3-Dehydroquinate + Orthophosphate (R03083, EC 4.2.3.4). Catalysed by 3-dehydroquinate synthase: HD73_1746.
(3) 3-Dehydroquinate => 3-Dehydroshikimate. 3-Dehydroquinate <=> 3-Dehydroshikimate + H2O (R03084, EC 4.2.1.10). Catalysed by 3-dehydroquinate dehydratase II: HD73_4502.
(4) 3-Dehydroshikimate => Shikimate. Shikimate + NADP+ <=> 3-Dehydroshikimate + NADPH + H+ (R02413, EC 1.1.1.25). Catalysed by shikimate dehydrogenase: HD73_4640.
(5) Shikimate => Shikimate 3-phosphate. ATP + Shikimate <=> ADP + Shikimate 3-phosphate (R02412, EC 2.7.1.71). Catalysed by shikimate kinase: HD73_4539.
(6) Shikimate 3-phosphate => 5-O-(1-Carboxyvinyl)-3-phosphoshikimate. Phosphoenolpyruvate + Shikimate 3-phosphate <=> Orthophosphate + 5-O-(1-Carboxyvinyl)-3-phosphoshikimate (R03460, EC 2.5.1.19). Catalysed by 3-phosphoshikimate 1-carboxyvinyltransferase: HD73_3031.
(7) 5-O-(1-Carboxyvinyl)-3-phosphoshikimate => Chorismate. 5-O-(1-Carboxyvinyl)-3-phosphoshikimate <=> Chorismate + Orthophosphate (R01714, EC 4.2.3.5). Catalysed by chorismate synthase: HD73_1745, HD73_3028.

## Glycolysis, core module involving three-carbon compounds (module M00002, complete in this genome)
(1) Glycerone phosphate <=> D-Glyceraldehyde 3-phosphate. D-Glyceraldehyde 3-phosphate <=> Glycerone phosphate (R01015, EC 5.3.1.1). Catalysed by triosephosphate isomerase (TIM): HD73_5469.
(2) D-Glyceraldehyde 3-phosphate <=> 3-Phospho-D-glyceroyl phosphate. D-Glyceraldehyde 3-phosphate + Orthophosphate + NAD+ <=> 3-Phospho-D-glyceroyl phosphate + NADH + H+ (R01061, EC 1.2.1.12, 1.2.1.59). Catalysed by glyceraldehyde 3-phosphate dehydrogenase (phosphorylating): HD73_5471; glyceraldehyde-3-phosphate dehydrogenase (NAD(P)+) (phosphorylating): HD73_4878. Alternatively: D-Glyceraldehyde 3-phosphate + Orthophosphate + NADP+ <=> 3-Phospho-D-glyceroyl phosphate + NADPH + H+ (R01063, EC 1.2.1.59). Catalysed by glyceraldehyde-3-phosphate dehydrogenase (NAD(P)+) (phosphorylating): HD73_4878.
(3) 3-Phospho-D-glyceroyl phosphate <=> 3-Phospho-D-glycerate. ATP + 3-Phospho-D-glycerate <=> ADP + 3-Phospho-D-glyceroyl phosphate (R01512, EC 2.7.2.3). Catalysed by phosphoglycerate kinase: HD73_5470.
(4) 3-Phospho-D-glycerate <=> 2-Phospho-D-glycerate. 2-Phospho-D-glycerate <=> 3-Phospho-D-glycerate (R01518, EC 5.4.2.11, 5.4.2.12). Catalysed by 2,3-bisphosphoglycerate-dependent phosphoglycerate mutase: HD73_1930, HD73_2242, HD73_2700, HD73_4029, HD73_5341; 2,3-bisphosphoglycerate-independent phosphoglycerate mutase: HD73_5468.
(5) 2-Phospho-D-glycerate <=> Phosphoenolpyruvate. 2-Phospho-D-glycerate <=> Phosphoenolpyruvate + H2O (R00658, EC 4.2.1.11). Catalysed by enolase 1/2/3: HD73_5467.
(6) Phosphoenolpyruvate => Pyruvate. ATP + Pyruvate <=> ADP + Phosphoenolpyruvate (R00200, EC 2.7.1.40). Catalysed by pyruvate kinase: HD73_3586, HD73_4893.

## Tryptophan biosynthesis, chorismate => tryptophan (module M00023, complete in this genome)
(1) Chorismate => Anthranilate. Chorismate + Ammonia <=> Anthranilate + Pyruvate + H2O (R00985, EC 4.1.3.27). Catalysed by anthranilate synthase component I: HD73_1464; anthranilate synthase component II: HD73_1465. Alternatively: Chorismate + L-Glutamine <=> Anthranilate + Pyruvate + L-Glutamate (R00986, EC 4.1.3.27). Catalysed by anthranilate synthase component I: HD73_1464; anthranilate synthase component II: HD73_1465.
(2) Anthranilate => N-(5-Phospho-D-ribosyl)anthranilate. N-(5-Phospho-D-ribosyl)anthranilate + Diphosphate <=> Anthranilate + 5-Phospho-alpha-D-ribose 1-diphosphate (R01073, EC 2.4.2.18). Catalysed by anthranilate phosphoribosyltransferase: HD73_1466.
(3) N-(5-Phospho-D-ribosyl)anthranilate <=> 1-(2-Carboxyphenylamino)-1-deoxy-D-ribulose 5-phosphate (R03509, EC 5.3.1.24). Catalysed by phosphoribosylanthranilate isomerase: HD73_1468.
(4) 1-(2-Carboxyphenylamino)-1-deoxy-D-ribulose 5-phosphate => Indoleglycerol phosphate. 1-(2-Carboxyphenylamino)-1-deoxy-D-ribulose 5-phosphate <=> Indoleglycerol phosphate + CO2 + H2O (R03508, EC 4.1.1.48). Catalysed by indole-3-glycerol phosphate synthase: HD73_1467.
(5) Indoleglycerol phosphate => L-Tryptophan. L-Serine + Indoleglycerol phosphate <=> L-Tryptophan + D-Glyceraldehyde 3-phosphate + H2O (R02722, EC 4.2.1.20). Catalysed by tryptophan synthase alpha chain: HD73_1470; tryptophan synthase beta chain: HD73_1469.

## Ornithine biosynthesis, glutamate => ornithine (module M00028, complete in this genome)
(1) L-Glutamate => N-Acetyl-L-glutamate. Acetyl-CoA + L-Glutamate <=> CoA + N-Acetyl-L-glutamate (R00259, EC 2.3.1.1). Catalysed by amino-acid N-acetyltransferase: HD73_0964; glutamate N-acetyltransferase / amino-acid N-acetyltransferase: HD73_4433.
(2) N-Acetyl-L-glutamate => N-Acetyl-L-glutamate 5-phosphate. ATP + N-Acetyl-L-glutamate <=> ADP + N-Acetyl-L-glutamate 5-phosphate (R02649, EC 2.7.2.8). Catalysed by acetylglutamate kinase: HD73_4432.
(3) N-Acetyl-L-glutamate 5-phosphate => N-Acetyl-L-glutamate 5-semialdehyde. N-Acetyl-L-glutamate 5-semialdehyde + Orthophosphate + NADP+ <=> N-Acetyl-L-glutamate 5-phosphate + NADPH + H+ (R03443, EC 1.2.1.38). Catalysed by N-acetyl-gamma-glutamyl-phosphate reductase: HD73_4434.
(4) N-Acetyl-L-glutamate 5-semialdehyde => N-Acetylornithine. N-Acetylornithine + 2-Oxoglutarate <=> N-Acetyl-L-glutamate 5-semialdehyde + L-Glutamate (R02283, EC 2.6.1.11). Catalysed by acetylornithine/N-succinyldiaminopimelate aminotransferase: HD73_2955, HD73_4431.
(5) N-Acetylornithine => L-Ornithine. N-Acetylornithine + H2O <=> Acetate + L-Ornithine (R00669, EC 3.5.1.16). Catalysed by acetylornithine deacetylase: HD73_2537. Alternatively: N-Acetylornithine + L-Glutamate <=> L-Ornithine + N-Acetyl-L-glutamate (R02282, EC 2.3.1.35). Catalysed by glutamate N-acetyltransferase / amino-acid N-acetyltransferase: HD73_4433.

## Cysteine biosynthesis, methionine => cysteine (module M00609, complete in this genome)
(1) L-Methionine => S-Adenosyl-L-methionine. Orthophosphate + Diphosphate + S-Adenosyl-L-methionine <=> ATP + L-Methionine + H2O (R00177, EC 2.5.1.6). Catalysed by S-adenosylmethionine synthetase: HD73_5073.
(2) S-Adenosyl-L-methionine <=> S-Adenosyl-L-homocysteine (R10404, EC 2.1.1.-). Catalysed by putative AdoMet-dependent methyltransferase: HD73_4683.
(3) S-Adenosyl-L-homocysteine => S-Ribosyl-L-homocysteine. S-Adenosyl-L-homocysteine + H2O <=> S-Ribosyl-L-homocysteine + Adenine (R00194, EC 3.2.2.9). Catalysed by adenosylhomocysteine nucleosidase: HD73_3111, HD73_3454, HD73_4682.
(4) S-Ribosyl-L-homocysteine => L-Homocysteine. S-Ribosyl-L-homocysteine <=> (S)-4,5-Dihydroxypentane-2,3-dione + L-Homocysteine (R01291, EC 4.4.1.21). Catalysed by S-ribosylhomocysteine lyase: HD73_5105.
(5) L-Homocysteine => L-Cystathionine. O-Acetyl-L-serine + L-Homocysteine <=> L-Cystathionine + Acetate (R10305, EC 2.5.1.134). Catalysed by cystathionine beta-synthase (O-acetyl-L-serine): HD73_4681.
(6) L-Cystathionine => L-Cysteine. L-Cystathionine + H2O <=> L-Cysteine + Ammonia + 2-Oxobutanoate (R01001, EC 4.4.1.1). Catalysed by cystathionine gamma-lyase / homocysteine desulfhydrase: HD73_4680.

## Pentose phosphate pathway, non-oxidative phase, fructose-6P => ribose-5P (module M00007, complete in this genome)
(1) D-Fructose 6-phosphate + D-Glyceraldehyde 3-phosphate <=> D-Erythrose 4-phosphate + D-Xylulose 5-phosphate (R01067, EC 2.2.1.1). Catalysed by transketolase: HD73_3637, HD73_3971.
(2) D-Erythrose 4-phosphate + D-Fructose 6-phosphate <=> Sedoheptulose 7-phosphate + D-Glyceraldehyde 3-phosphate. Sedoheptulose 7-phosphate + D-Glyceraldehyde 3-phosphate <=> D-Erythrose 4-phosphate + D-Fructose 6-phosphate (R08575, EC 2.2.1.2). Catalysed by transaldolase: HD73_0743, HD73_3635.
(3) Sedoheptulose 7-phosphate + D-Glyceraldehyde 3-phosphate <=> D-Ribose 5-phosphate + D-Xylulose 5-phosphate (R01641, EC 2.2.1.1). Catalysed by transketolase: HD73_3637, HD73_3971.
(4) D-Xylulose 5-phosphate <=> D-Ribulose 5-phosphate. D-Ribulose 5-phosphate <=> D-Xylulose 5-phosphate (R01529, EC 5.1.3.1). Catalysed by ribulose-phosphate 3-epimerase: HD73_4145.
(5) D-Ribulose 5-phosphate <=> D-Ribose 5-phosphate. D-Ribose 5-phosphate <=> D-Ribulose 5-phosphate (R01056, EC 5.3.1.6). Catalysed by ribose 5-phosphate isomerase A: HD73_3191; ribose 5-phosphate isomerase B: HD73_5725.

## Citrate cycle, first carbon oxidation, oxaloacetate => 2-oxoglutarate (module M00010, complete in this genome)
(1) Oxaloacetate + Acetyl-CoA => Citrate. Citrate + CoA <=> Acetyl-CoA + H2O + Oxaloacetate (R00351, EC 2.3.3.1, 2.3.3.5). Catalysed by citrate synthase: HD73_2572, HD73_4889.
(2) Citrate => Isocitrate. Citrate <=> cis-Aconitate + H2O (R01325, EC 4.2.1.3). Catalysed by aconitate hydratase: HD73_3890. Then: Isocitrate <=> cis-Aconitate + H2O (R01900, EC 4.2.1.3). Catalysed by aconitate hydratase: HD73_3890. Alternatively: Citrate <=> Isocitrate (R01324, EC 4.2.1.3). Catalysed by aconitate hydratase: HD73_3890.
(3) Isocitrate => 2-Oxoglutarate. Isocitrate + NADP+ <=> Oxalosuccinate + NADPH + H+ (R01899, EC 1.1.1.42). Catalysed by isocitrate dehydrogenase: HD73_4888. Then: Oxalosuccinate <=> 2-Oxoglutarate + CO2 (R00268, EC 1.1.1.42). Catalysed by isocitrate dehydrogenase: HD73_4888. Alternatively: Isocitrate + NADP+ <=> 2-Oxoglutarate + CO2 + NADPH + H+ (R00267, EC 1.1.1.42). Catalysed by isocitrate dehydrogenase: HD73_4888.

## Proline biosynthesis, glutamate => proline (module M00015, complete in this genome)
(1) L-Glutamate => L-Glutamyl 5-phosphate. ATP + L-Glutamate <=> ADP + L-Glutamyl 5-phosphate (R00239, EC 2.7.2.11). Catalysed by glutamate 5-kinase: HD73_2994.
(2) L-Glutamyl 5-phosphate => L-Glutamate 5-semialdehyde. L-Glutamate 5-semialdehyde + Orthophosphate + NADP+ <=> L-Glutamyl 5-phosphate + NADPH + H+ (R03313, EC 1.2.1.41). Catalysed by glutamate-5-semialdehyde dehydrogenase: HD73_2995.
(3) L-Glutamate 5-semialdehyde => (S)-1-Pyrroline-5-carboxylate. L-Glutamate 5-semialdehyde <=> (S)-1-Pyrroline-5-carboxylate + H2O (R03314). Non-enzymatic.
(4) (S)-1-Pyrroline-5-carboxylate => L-Proline. L-Proline + NADP+ <=> (S)-1-Pyrroline-5-carboxylate + NADPH + H+ (R01251, EC 1.5.1.2). Catalysed by pyrroline-5-carboxylate reductase: HD73_0179, HD73_2993, HD73_4438.

## Arginine biosynthesis, ornithine => arginine (module M00844, complete in this genome)
(1) Carbamoyl phosphate + L-Ornithine => L-Citrulline. Carbamoyl phosphate + L-Ornithine <=> Orthophosphate + L-Citrulline (R01398, EC 2.1.3.3). Catalysed by ornithine carbamoyltransferase: HD73_0490, HD73_4430.
(2) L-Citrulline + L-Aspartate => N-(L-Arginino)succinate. ATP + L-Citrulline + L-Aspartate <=> AMP + Diphosphate + N-(L-Arginino)succinate (R01954, EC 6.3.4.5). Catalysed by argininosuccinate synthase: HD73_4925.
(3) N-(L-Arginino)succinate => L-Arginine + Fumarate. N-(L-Arginino)succinate <=> Fumarate + L-Arginine (R01086, EC 4.3.2.1). Catalysed by argininosuccinate lyase: HD73_3821, HD73_4924.

## Cysteine biosynthesis, serine => cysteine (module M00021, complete in this genome)
(1) L-Serine => O-Acetyl-L-serine. L-Serine + Acetyl-CoA <=> O-Acetyl-L-serine + CoA (R00586, EC 2.3.1.30). Catalysed by serine O-acetyltransferase: HD73_0088.
(2) O-Acetyl-L-serine + Hydrogen sulfide => L-Cysteine. O-Acetyl-L-serine + Hydrogen sulfide <=> L-Cysteine + Acetate (R00897, EC 2.5.1.47). Catalysed by cysteine synthase: HD73_0067, HD73_2012.

## Lysine biosynthesis, succinyl-DAP pathway, aspartate => lysine (module M00016, partly present)
(1) L-Aspartate => 4-Phospho-L-aspartate. Reaction R00480 (HD73_1997, HD73_4084), as in step 1 of module M00525.
(2) 4-Phospho-L-aspartate => L-Aspartate 4-semialdehyde. Reaction R02291 (HD73_2648, HD73_4085), as in step 2 of module M00525.
(3) L-Aspartate 4-semialdehyde => (2S,4S)-4-Hydroxy-2,3,4,5-tetrahydrodipicolinate. Reaction R10147 (HD73_3145, HD73_4083), as in step 3 of module M00525.
(4) (2S,4S)-4-Hydroxy-2,3,4,5-tetrahydrodipicolinate => 2,3,4,5-Tetrahydrodipicolinate. Reaction R04198 (HD73_1765), as in step 4 of module M00525. Alternatively: Reaction R04199 (HD73_1765), as in step 4 of module M00525.
(5) 2,3,4,5-Tetrahydrodipicolinate => N-Succinyl-2-L-amino-6-oxoheptanedioate. Reaction R04365. No gene is listed for this step.
(6) N-Succinyl-2-L-amino-6-oxoheptanedioate => N-Succinyl-LL-2,6-diaminoheptanedioate. N-Succinyl-LL-2,6-diaminoheptanedioate + 2-Oxoglutarate <=> N-Succinyl-2-L-amino-6-oxoheptanedioate + L-Glutamate (R04475, EC 2.6.1.17). Catalysed by acetylornithine/N-succinyldiaminopimelate aminotransferase: HD73_2955, HD73_4431.
(7) N-Succinyl-LL-2,6-diaminoheptanedioate => LL-2,6-Diaminoheptanedioate. N-Succinyl-LL-2,6-diaminoheptanedioate + H2O <=> Succinate + LL-2,6-Diaminoheptanedioate (R02734, EC 3.5.1.18). Catalysed by succinyl-diaminopimelate desuccinylase: HD73_5013.
(8) LL-2,6-Diaminoheptanedioate => meso-2,6-Diaminoheptanedioate. Reaction R02735 (HD73_5302), as in step 8 of module M00525.
(9) meso-2,6-Diaminoheptanedioate => L-Lysine. Reaction R00451 (HD73_1649), as in step 9 of module M00525.

## Isoleucine biosynthesis, pyruvate => 2-oxobutanoate (module M00535, partly present)
(1) Pyruvate => (R)-2-Methylmalate. Reaction R07399. No gene is listed for this step.
(2) (R)-2-Methylmalate => 2-Methylmaleate. (R)-2-Methylmalate <=> 2-Methylmaleate + H2O (R03896, EC 4.2.1.35). Catalysed by 3-isopropylmalate/(R)-2-methylmalate dehydratase large subunit: HD73_1632; 3-isopropylmalate/(R)-2-methylmalate dehydratase small subunit: HD73_1633.
(3) 2-Methylmaleate => D-erythro-3-Methylmalate. 2-Methylmaleate + H2O <=> D-erythro-3-Methylmalate (R03898, EC 4.2.1.35). Catalysed by 3-isopropylmalate/(R)-2-methylmalate dehydratase large subunit: HD73_1632; 3-isopropylmalate/(R)-2-methylmalate dehydratase small subunit: HD73_1633.
(4) D-erythro-3-Methylmalate => 2-Oxobutanoate. 2-Oxobutanoate + CO2 + NADH + H+ <=> D-erythro-3-Methylmalate + NAD+ (R00994, EC 1.1.1.85). Catalysed by 3-isopropylmalate dehydrogenase: HD73_1631.

## Serine biosynthesis, glycerate-3P => serine (module M00020, partly present)
(1) 3-Phospho-D-glycerate <=> 3-Phosphonooxypyruvate. 3-Phospho-D-glycerate + NAD+ <=> 3-Phosphonooxypyruvate + NADH + H+ (R01513, EC 1.1.1.95). Catalysed by D-3-phosphoglycerate dehydrogenase / 2-oxoglutarate reductase: HD73_2761.
(2) 3-Phosphonooxypyruvate <=> O-Phospho-L-serine. O-Phospho-L-serine + 2-Oxoglutarate <=> 3-Phosphonooxypyruvate + L-Glutamate (R04173, EC 2.6.1.52). Catalysed by phosphoserine aminotransferase: HD73_2760.
(3) O-Phospho-L-serine => L-Serine. Reaction R00582. No gene is listed for this step.

## Formaldehyde assimilation, ribulose monophosphate pathway (module M00345, partly present)
(1) D-Ribulose 5-phosphate + Formaldehyde <=> D-arabino-Hex-3-ulose 6-phosphate. Reaction R05338. No gene is listed for this step.
(2) D-arabino-Hex-3-ulose 6-phosphate <=> D-Fructose 6-phosphate. Reaction R05339. No gene is listed for this step.
(3) D-Fructose 6-phosphate <=> D-Fructose 1,6-bisphosphate. ATP + D-Fructose 6-phosphate <=> ADP + D-Fructose 1,6-bisphosphate (R00756, EC 2.7.1.11). Catalysed by 6-phosphofructokinase 1: HD73_4894.
(4) D-Fructose 1,6-bisphosphate <=> D-Glyceraldehyde 3-phosphate. D-Fructose 1,6-bisphosphate <=> Glycerone phosphate + D-Glyceraldehyde 3-phosphate (R01068, EC 4.1.2.13). Catalysed by fructose-bisphosphate aldolase, class II: HD73_5742.

## Further reactions
  N-Acetyl-L-citrulline => L-Citrulline. N-Acetyl-L-citrulline + H2O <=> Acetate + L-Citrulline (R09107, EC 3.5.1.16). Catalysed by acetylornithine deacetylase: HD73_2537.
  2,3,4,5-Tetrahydrodipicolinate => LL-2,6-Diaminoheptanedioate. LL-2,6-Diaminoheptanedioate + 2-Oxoglutarate <=> 2,3,4,5-Tetrahydrodipicolinate + L-Glutamate + H2O (R07613, EC 2.6.1.83). Catalysed by LL-diaminopimelate aminotransferase: HD73_3078.
  L-Threonine => 2-Oxobutanoate. L-Threonine <=> 2-Oxobutanoate + Ammonia (R00996, EC 4.3.1.19). Catalysed by threonine dehydratase: HD73_2030, HD73_2681.
  L-Arginine => L-Ornithine + Urea. L-Arginine + H2O <=> L-Ornithine + Urea (R00551, EC 3.5.3.1). Catalysed by arginase: HD73_0154.
  O-Phospho-L-homoserine => L-Threonine. O-Phospho-L-homoserine + H2O <=> L-Threonine + Orthophosphate (R01466, EC 4.2.3.1). Catalysed by threonine synthase: HD73_2131.
  Chorismate <=> Prephenate (R01715, EC 5.4.99.5). Catalysed by 3-deoxy-7-phosphoheptulonate synthase / chorismate mutase: HD73_3027, HD73_4988.
  Prephenate => Phenylpyruvate. Prephenate <=> Phenylpyruvate + H2O + CO2 (R01373, EC 4.2.1.51). Catalysed by prephenate dehydratase: HD73_4742.
  Phenylpyruvate => L-Phenylalanine. L-Phenylalanine + 2-Oxoglutarate <=> Phenylpyruvate + L-Glutamate (R00694, EC 2.6.1.1, 2.6.1.9). Catalysed by aspartate aminotransferase: HD73_1778; histidinol-phosphate aminotransferase: HD73_1748, HD73_3029.
  Prephenate => 3-(4-Hydroxyphenyl)pyruvate. Prephenate + NAD+ <=> 3-(4-Hydroxyphenyl)pyruvate + CO2 + NADH + H+ (R01728, EC 1.3.1.12). Catalysed by prephenate dehydrogenase: HD73_3030.
  3-(4-Hydroxyphenyl)pyruvate => L-Tyrosine. L-Tyrosine + 2-Oxoglutarate <=> 3-(4-Hydroxyphenyl)pyruvate + L-Glutamate (R00734, EC 2.6.1.1, 2.6.1.9). Catalysed by aspartate aminotransferase: HD73_1778; histidinol-phosphate aminotransferase: HD73_1748, HD73_3029.
  L-Arogenate => L-Phenylalanine. L-Arogenate <=> L-Phenylalanine + H2O + CO2 (R00691, EC 4.2.1.51). Catalysed by prephenate dehydratase: HD73_4742.
  D-Ribose 5-phosphate => 5-Phospho-alpha-D-ribose 1-diphosphate. ATP + D-Ribose 5-phosphate <=> AMP + 5-Phospho-alpha-D-ribose 1-diphosphate (R01049, EC 2.7.6.1). Catalysed by ribose-phosphate pyrophosphokinase: HD73_0048.
  Pyruvate => Oxaloacetate. ATP + Pyruvate + HCO3- <=> ADP + Orthophosphate + Oxaloacetate (R00344, EC 6.4.1.1). Catalysed by pyruvate carboxylase: HD73_4231.
  3-Methyl-2-oxobutanoic acid => alpha-Isopropylmalate. alpha-Isopropylmalate + CoA <=> Acetyl-CoA + 3-Methyl-2-oxobutanoic acid + H2O (R01213, EC 2.3.3.13). Catalysed by 2-isopropylmalate synthase: HD73_1630.
  alpha-Isopropylmalate => (2R,3S)-3-Isopropylmalate. (2R,3S)-3-Isopropylmalate <=> alpha-Isopropylmalate (R10170, EC 4.2.1.33). Catalysed by 3-isopropylmalate/(R)-2-methylmalate dehydratase large subunit: HD73_1632; 3-isopropylmalate/(R)-2-methylmalate dehydratase small subunit: HD73_1633.
  (2R,3S)-3-Isopropylmalate => 4-Methyl-2-oxopentanoate. (2R,3S)-3-Isopropylmalate + NAD+ <=> 4-Methyl-2-oxopentanoate + CO2 + NADH + H+ (R10052, EC 1.1.1.85). Catalysed by 3-isopropylmalate dehydrogenase: HD73_1631.
  L-Aspartate <=> Oxaloacetate. L-Aspartate + 2-Oxoglutarate <=> Oxaloacetate + L-Glutamate (R00355, EC 2.6.1.1). Catalysed by aspartate aminotransferase: HD73_1778.
  L-Aspartate => L-Asparagine. ATP + L-Aspartate + Ammonia <=> AMP + Diphosphate + L-Asparagine (R00483, EC 6.3.1.1). Catalysed by aspartate--ammonia ligase: HD73_1992.
  L-Aspartate => L-Asparagine. ATP + L-Aspartate + L-Glutamine + H2O <=> AMP + Diphosphate + L-Asparagine + L-Glutamate (R00578, EC 6.3.5.4). Catalysed by asparagine synthase (glutamine-hydrolysing): HD73_1317, HD73_1938, HD73_2490, HD73_3521.
  L-Glutamate => L-Glutamine. ATP + L-Glutamate + Ammonia <=> ADP + Orthophosphate + L-Glutamine (R00253, EC 6.3.1.2). Catalysed by glutamine synthetase: HD73_3986.
  L-Glutamine => L-Glutamate. 2 L-Glutamate + NADP+ <=> L-Glutamine + 2-Oxoglutarate + NADPH + H+ (R00114, EC 1.4.1.13). Catalysed by glutamate synthase (NADPH) large chain: HD73_0600.
  Glycine <=> L-Serine. 5,10-Methylenetetrahydrofolate + Glycine + H2O <=> Tetrahydrofolate + L-Serine (R00945, EC 2.1.2.1). Catalysed by glycine hydroxymethyltransferase: HD73_5723.
  L-Serine => Pyruvate. L-Serine <=> Pyruvate + Ammonia (R00220, EC 4.3.1.17, 4.3.1.19). Catalysed by L-serine dehydratase: HD73_3512, HD73_3513, HD73_4439, HD73_4440; threonine dehydratase: HD73_2030, HD73_2681.
  (S)-1-Pyrroline-5-carboxylate => L-Proline. L-Proline + NAD+ <=> (S)-1-Pyrroline-5-carboxylate + NADH + H+ (R01248, EC 1.5.1.2). Catalysed by pyrroline-5-carboxylate reductase: HD73_0179, HD73_2993, HD73_4438.
  O-Phospho-L-serine => L-Cysteine. O-Phospho-L-serine + Hydrogen sulfide <=> L-Cysteine + Orthophosphate (R07274, EC 2.5.1.47). Catalysed by cysteine synthase: HD73_0067, HD73_2012.
  L-Phenylalanine => L-Tyrosine. Tetrahydrobiopterin + L-Phenylalanine + Oxygen <=> Dihydrobiopterin + L-Tyrosine + H2O (R01795, EC 1.14.16.1). Catalysed by phenylalanine-4-hydroxylase: HD73_4665.
  L-Histidinol => L-Histidine. L-Histidinol + 2 NAD+ + H2O <=> L-Histidine + 2 NADH + 2 H+ (R01158, EC 1.1.1.23). Catalysed by histidinol dehydrogenase: HD73_1636.
  L-Leucine <=> 4-Methyl-2-oxopentanoate. L-Leucine + 2-Oxoglutarate <=> 4-Methyl-2-oxopentanoate + L-Glutamate (R01090, EC 2.6.1.42). Catalysed by branched-chain amino acid aminotransferase: HD73_1626, HD73_2025.

## Modules complete in this genome
  Lysine biosynthesis, DAP aminotransferase pathway, aspartate => lysine (M00527)
  Valine/isoleucine biosynthesis, pyruvate => valine / 2-oxobutanoate => isoleucine (M00019)
  Cysteine biosynthesis, serine => cysteine (M00021)
  Shikimate pathway, phosphoenolpyruvate + erythrose-4P => chorismate (M00022)
  Tryptophan biosynthesis, chorismate => tryptophan (M00023)
  Histidine biosynthesis, PRPP => histidine (M00026)
  Ornithine biosynthesis, glutamate => ornithine (M00028)
  Citrate cycle, first carbon oxidation, oxaloacetate => 2-oxoglutarate (M00010)
  Glycolysis, core module involving three-carbon compounds (M00002)
  PRPP biosynthesis, ribose-5P => PRPP (M00005)
  Lysine biosynthesis, acetyl-DAP pathway, aspartate => lysine (M00525)
  Pentose phosphate pathway, non-oxidative phase, fructose-6P => ribose-5P (M00007)
  Proline biosynthesis, glutamate => proline (M00015)
  Methionine biosynthesis, aspartate => homoserine => methionine (M00017)
  Threonine biosynthesis, aspartate => homoserine => threonine (M00018)
  Isoleucine biosynthesis, threonine => 2-oxobutanoate => isoleucine (M00570)
  Leucine biosynthesis, 2-oxoisovalerate => 2-oxoisocaproate (M00432)
  Cysteine biosynthesis, methionine => cysteine (M00609)
  Arginine biosynthesis, ornithine => arginine (M00844)
